One subsystem of KBase model GCF_000737865.1, a genome-scale metabolic model of Bifidobacterium coryneforme: 9 reactions and 1 gene.
The model file names no subsystems; reactions are grouped by the subsystem or pathway that their identifiers have in BiGG, VMH, KEGG or MetaCyc, so a group may be only a fragment of its pathway.

reaction | equation | compartment | EC | gene rule | PMID
D-ribulose 5-phosphate formate-lyase (L-3,4-dihydroxybutan-2-one 4-phosphate-forming) | D-Ribulose5-phosphate → Formate + H+ + 3-4-dihydroxy-2-butanone4-phosphate | cytosol | 4.1.99.12 | - | -
5-amino-6-(D-ribitylamino)uracil butanedionetransferase | 4--1-D-Ribitylamino-5-aminouracil + 3-4-dihydroxy-2-butanone4-phosphate → 2 H2O + Phosphate + H+ + 6-7-Dimethyl-8--1-D-ribityllumazine | cytosol | 2.5.1.78 | - | -
6,7-Dimethyl-8-(1-D-ribityl)lumazine:6,7-dimethyl-8-(1-D-ribityl)lumazine 2,3-butanediyltransferase | H+ + 2 6-7-Dimethyl-8--1-D-ribityllumazine → Riboflavin + 4--1-D-Ribitylamino-5-aminouracil | cytosol | 2.5.1.9 | - | -
ATP:riboflavin 5'-phosphotransferase | ATP + Riboflavin ⇌ ADP + FMN + H+ | cytosol | 2.7.1.26 | ribF | -
ATP:FMN adenylyltransferase | ATP + FMN → PPi + FAD | cytosol | 2.7.7.2 | ribF | -
GTP 7,8-8,9-dihydrolase (diphosphate-forming) | 3 H2O + GTP → PPi + Formate + 3 H+ + 2,5-Diamino-6-(5'-phosphoribosylamino)-4-pyrimidineone | cytosol | 3.5.4.25 | - | -
2,5-Diamino-6-hydroxy-4-(5-phosphoribosylamino)-pyrimidine 2-aminohydrolase | H2O + H+ + 2,5-Diamino-6-(5'-phosphoribosylamino)-4-pyrimidineone → NH3 + 5-Amino-6--5-phosphoribosylaminouracil | cytosol | 3.5.4.26 | - | -
5-amino-6-(5-phosphoribitylamino)uracil:NADP+ 1'-oxidoreductase | NADPH + H+ + 5-Amino-6--5-phosphoribosylaminouracil → NADP + 5-Amino-6--5-phosphoribitylaminouracil | cytosol | 1.1.1.193 | - | -
pyrimidine phosphatase | H2O + 5-Amino-6--5-phosphoribitylaminouracil → Phosphate + 4--1-D-Ribitylamino-5-aminouracil | cytosol | 3.1.3.-, 3.1.3.104 | - | -

Subsystem: Riboflavin metabolism